Cardiolipin Biosynthesis CL(12:0/14:1(9Z)/16:1(9Z)/24:0) (SMP0005888, PW006686)

Organism: Saccharomyces cerevisiae
Category: Metabolite Pathway / Metabolic

Description:
The biosynthesis of cardiolipin (CL) begins in the endoplasmic reticulum. Glycerone phosphate interacts with an NADPH resulting in the release of NADP and glycerol 3-phosphate. Glycerol 3-phosphate reacts with glycerol-3-phosphate O-acyltransferase resulting in the release of 1-acyl-sn-glycerol 3-phosphate (lysophosphatidic acid or LysoPA). The resulting compound reacts with an acyl-CoA via lysophosphatidate acyltransferase, resulting in the release of a phosphatidic acid (PA or 1,2-diacyl-sn-glycerol 3-phosphate). Phosphatidic acid is transported to the mitochondrial outer membrane. Once in, it gets transported into the mitochondrial inner membrane. The phosphatidic acid reacts with cytidine triphosphate through a phosphatidate cytidyltransferase resulting in the release of a CDP-diacylglycerol (CDP-DG). The resulting compound reacts with a glycerol 3-phosphate through a CDP-diacylglycerol-glycerol-3-phosphate 3-phosphatidyltransferase resulting in the release of cytidine monophosphate and phosphatidylglycerophosphate (PGP). PGP reacts with phosphatidylglycerophosphatase GEP4 resulting in the release of phosphatidylglycerol (PG). PG reacts with a CDP-DG through a cardiolipin synthase resulting in the release of CL and cytidine monophosphate. Cardiolipin remodelling begins with the removal of an acyl chain to form 1-monolysocardiolipin (1-MLCL) via the lipase Cld1p. This is followed by the enzyme Taz1p transferring an acyl chain from a phospholipid (e.g. phosphatidylcholine) to reform cardiolipin.

Reactions and transport:
1. Hydrogen Ion + Glycerone phosphate + NADPH => NADP + Glycerol 3-phosphate
2. (2E)-Hexadecenoyl-CoA + Glycerol 3-phosphate => Coenzyme A + 1-palmitoylglycerol 3-phosphate; catalysed by Glycerol-3-phosphate O-acyltransferase (GPT2, SCT1)
3. Palmityl-CoA + 1-palmitoylglycerol 3-phosphate => Coenzyme A + PA(12:0/14:1(9Z)); catalysed by oleoyl-CoA: lysophosphatidate acyltransferase (LOA1, ALE1, TGL4, SLC1, TGL5)
4. Transport: PA(12:0/14:1(9Z)) [Mitochondrial Outer Membrane] => PA(12:0/14:1(9Z)) [Inner Membrane]; transporter: Ups1/Mdm35p heterodimer (UPS1, MDM35)
5. Transport: PA(12:0/14:1(9Z)) [Endoplasmic Reticulum] => PA(12:0/14:1(9Z)) [Mitochondrial Outer Membrane]; transporter: ERMES COMPLEX (MMM1, MDM12, MDM10, MDM34)
6. PA(12:0/14:1(9Z)) + Cytidine triphosphate + Hydrogen Ion => CDP-DG(12:0/14:1(9Z)) + Pyrophosphate; catalysed by Phosphatidate cytidylyltransferase (CDS1, TAM41); EC 2.7.7.41
7. CDP-DG(12:0/14:1(9Z)) + Glycerol 3-phosphate => Cytidine monophosphate + PGP(16:0/16:0) + Hydrogen Ion; catalysed by CDP-diacylglycerol--glycerol-3-phosphate 3-phosphatidyltransferase (PGS1); EC 2.7.8.5
8. Water + PGP(16:0/16:0) => PG(16:0/16:0) + Phosphate; catalysed by Phosphatidylglycerophosphatase GEP4, mitochondrial (GEP4); EC 3.1.3.27
9. PG(16:0/16:0) + CDP-DG(16:1(9Z)/24:0) => Cytidine monophosphate + CL(12:0/14:1(9Z)/16:1(9Z)/24:0) + Hydrogen Ion; catalysed by Cardiolipin synthase (CMP-forming) (CRD1); EC 2.7.8.41
10. CL(12:0/14:1(9Z)/16:1(9Z)/24:0) => CL(12:0/14:1(9Z)/16:1(9Z)/24:0) (the change is not specified)
11. CL(12:0/14:1(9Z)/16:1(9Z)/24:0) => 1-MLCL(0:0/12:0/14:1(9Z)/16:1(9Z)); catalysed by lipase Cldp1 (CENPK1137D_3078)
12. 1-MLCL(0:0/12:0/14:1(9Z)/16:1(9Z)) => 2-MLCL(12:0/14:1(9Z)/16:1(9Z)/0:0)
13. 2-MLCL(12:0/14:1(9Z)/16:1(9Z)/0:0) => 2-MLCL(12:0/14:1(9Z)/16:1(9Z)/0:0) (the change is not specified)
14. 2-MLCL(12:0/14:1(9Z)/16:1(9Z)/0:0) => CL(12:0/14:1(9Z)/16:1(9Z)/24:0); catalysed by transacylase Taz1p (CENPK1137D_1833)

Proteins:
Glycerol-3-phosphate O-acyltransferase 2 (GPT2, P36148); Glycerol-3-phosphate O-acyltransferase 1 (SCT1, P32784); acyl-CoA:lyso-phospholipid acyltransferase (ALE1, Q08548); Probable 1-acyl-sn-glycerol-3-phosphate acyltransferase (SLC1, P33333); Lipase 4 (TGL4, P36165); Lysophosphatidic acid:oleoyl-CoA acyltransferase 1 (LOA1, Q06508); Lipase 5 (TGL5, Q12043); CDP-diacylglycerol--glycerol-3-phosphate 3-phosphatidyltransferase (PGS1, P25578); Phosphatidate cytidylyltransferase, mitochondrial (TAM41, P53230); Phosphatidylglycerophosphatase GEP4, mitochondrial (GEP4, P38812); Protein UPS1, mitochondrial (UPS1, Q05776); Mitochondrial distribution and morphology protein 34 (MDM34, P53083); Phosphatidate cytidylyltransferase (CDS1, P38221); Mitochondrial distribution and morphology protein 35 (MDM35, O60200); Maintenance of mitochondrial morphology protein 1 (MMM1, P41800); Mitochondrial distribution and morphology protein 10 (MDM10, P18409); Mitochondrial distribution and morphology protein 12 (MDM12, Q92328); Cardiolipin synthase (CMP-forming) (CRD1, Q07560); lipase Cldp1 (CENPK1137D_3078, N1P9W4); transacylase Taz1p (CENPK1137D_1833, N1NWI7)

Metabolites:
(2E)-Hexadecenoyl-CoA; 1-MLCL(0:0/12:0/14:1(9Z)/16:1(9Z)); 1-palmitoylglycerol 3-phosphate; 2-MLCL(12:0/14:1(9Z)/16:1(9Z)/0:0); CDP-DG(12:0/14:1(9Z)); CDP-DG(16:1(9Z)/24:0); CL(12:0/14:1(9Z)/16:1(9Z)/24:0); Coenzyme A; Cytidine monophosphate; Cytidine triphosphate; Glycerol 3-phosphate; Glycerone phosphate; Hydrogen Ion; NADP; NADPH; PA(12:0/14:1(9Z)); PG(16:0/16:0); PGP(16:0/16:0); Palmityl-CoA; Phosphate; Pyrophosphate; Water

References:
PMID 8196651, PMID 7961476, PMID 15210723, PMID 7476212, PMID 8789261, PMID 9169874, PMID 11544256, PMID 8196765, PMID 24374639, PMID 7608137, PMID 1332308, PMID 8972579, PMID 8203164